Sphingoglycolipid metabolism in Saccharomyces cerevisiae S288C
Subsystem of Model Exported from COBRA Toolbox (hongzhonglu/yeast_GEM_multi_omics_analysis), a genome-scale metabolic model of Saccharomyces cerevisiae S288C. It holds 93 reactions and 6 genes.

- GDP-alpha-D-mannose + inositol-P-ceramide B' (C24) => GDP + H+ + mannosylinositol phosphorylceramide B' (C24) in the cytoplasm. MIPC synthase, encoded by (CSG2 and CSH1) or (CSG2 and SUR1). model.S(604,599) curated (PR #222)
- mannosylinositol phosphorylceramide B' (C24) + 1-phosphatidyl-1D-myo-inositol (1-16:0, 2-16:1) => inositol phosphomannosylinositol phosphoceramide B' (C24) + diglyceride (1-16:0, 2-16:1) in the cytoplasm. inositolphosphotransferase (PI (1-16:0, 2-16:1) MIPC-B' (C24)), encoded by IPT1.
- mannosylinositol phosphorylceramide B' (C24) + 1-phosphatidyl-1D-myo-inositol (1-16:1, 2-16:1) => inositol phosphomannosylinositol phosphoceramide B' (C24) + diglyceride (1-16:1, 2-16:1) in the cytoplasm. inositolphosphotransferase (PI (1-16:1, 2-16:1) MIPC-B' (C24)), encoded by IPT1.
- mannosylinositol phosphorylceramide B' (C24) + 1-phosphatidyl-1D-myo-inositol (1-18:0, 2-16:1) => inositol phosphomannosylinositol phosphoceramide B' (C24) + diglyceride (1-18:0, 2-16:1) in the cytoplasm. inositolphosphotransferase (PI (1-18:0, 2-16:1) MIPC-B' (C24)), encoded by IPT1.
- mannosylinositol phosphorylceramide B' (C24) + 1-phosphatidyl-1D-myo-inositol (1-18:1, 2-16:1) => inositol phosphomannosylinositol phosphoceramide B' (C24) + diglyceride (1-18:1, 2-16:1) in the cytoplasm. inositolphosphotransferase (PI (1-18:1, 2-16:1) MIPC-B' (C24)), encoded by IPT1.
- mannosylinositol phosphorylceramide B' (C24) + 1-phosphatidyl-1D-myo-inositol (1-16:0, 2-18:1) => inositol phosphomannosylinositol phosphoceramide B' (C24) + diglyceride (1-16:0, 2-18:1) in the cytoplasm. inositolphosphotransferase (PI (1-16:0, 2-18:1) MIPC-B' (C24)), encoded by IPT1.
- mannosylinositol phosphorylceramide B' (C24) + 1-phosphatidyl-1D-myo-inositol (1-16:1, 2-18:1) => inositol phosphomannosylinositol phosphoceramide B' (C24) + diglyceride (1-16:1, 2-18:1) in the cytoplasm. inositolphosphotransferase (PI (1-16:1, 2-18:1) MIPC-B' (C24)), encoded by IPT1.
- mannosylinositol phosphorylceramide B' (C24) + 1-phosphatidyl-1D-myo-inositol (1-18:0, 2-18:1) => inositol phosphomannosylinositol phosphoceramide B' (C24) + diglyceride (1-18:0, 2-18:1) in the cytoplasm. inositolphosphotransferase (PI (1-18:0, 2-18:1) MIPC-B' (C24)), encoded by IPT1.
- mannosylinositol phosphorylceramide B' (C24) + 1-phosphatidyl-1D-myo-inositol (1-18:1, 2-18:1) => inositol phosphomannosylinositol phosphoceramide B' (C24) + diglyceride (1-18:1, 2-18:1) in the cytoplasm. inositolphosphotransferase (PI (1-18:1, 2-18:1) MIPC-B' (C24)), encoded by IPT1.
- GDP-alpha-D-mannose + inositol-P-ceramide B' (C26) => GDP + H+ + mannosylinositol phosphorylceramide B' (C26) in the cytoplasm. MIPC synthase, encoded by (CSG2 and CSH1) or (CSG2 and SUR1). model.S(604,600) curated (PR #222)
- mannosylinositol phosphorylceramide B' (C26) + 1-phosphatidyl-1D-myo-inositol (1-16:0, 2-16:1) => inositol phosphomannosylinositol phosphoceramide B' (C26) + diglyceride (1-16:0, 2-16:1) in the cytoplasm. inositolphosphotransferase (PI (1-16:0, 2-16:1) MIPC-B' (C26)), encoded by IPT1.
- mannosylinositol phosphorylceramide B' (C26) + 1-phosphatidyl-1D-myo-inositol (1-16:1, 2-16:1) => inositol phosphomannosylinositol phosphoceramide B' (C26) + diglyceride (1-16:1, 2-16:1) in the cytoplasm. inositolphosphotransferase (PI (1-16:1, 2-16:1) MIPC-B' (C26)), encoded by IPT1.
- mannosylinositol phosphorylceramide B' (C26) + 1-phosphatidyl-1D-myo-inositol (1-18:0, 2-16:1) => inositol phosphomannosylinositol phosphoceramide B' (C26) + diglyceride (1-18:0, 2-16:1) in the cytoplasm. inositolphosphotransferase (PI (1-18:0, 2-16:1) MIPC-B' (C26)), encoded by IPT1.
- mannosylinositol phosphorylceramide B' (C26) + 1-phosphatidyl-1D-myo-inositol (1-18:1, 2-16:1) => inositol phosphomannosylinositol phosphoceramide B' (C26) + diglyceride (1-18:1, 2-16:1) in the cytoplasm. inositolphosphotransferase (PI (1-18:1, 2-16:1) MIPC-B' (C26)), encoded by IPT1.
- mannosylinositol phosphorylceramide B' (C26) + 1-phosphatidyl-1D-myo-inositol (1-16:0, 2-18:1) => inositol phosphomannosylinositol phosphoceramide B' (C26) + diglyceride (1-16:0, 2-18:1) in the cytoplasm. inositolphosphotransferase (PI (1-16:0, 2-18:1) MIPC-B' (C26)), encoded by IPT1.
- mannosylinositol phosphorylceramide B' (C26) + 1-phosphatidyl-1D-myo-inositol (1-16:1, 2-18:1) => inositol phosphomannosylinositol phosphoceramide B' (C26) + diglyceride (1-16:1, 2-18:1) in the cytoplasm. inositolphosphotransferase (PI (1-16:1, 2-18:1) MIPC-B' (C26)), encoded by IPT1.
- mannosylinositol phosphorylceramide B' (C26) + 1-phosphatidyl-1D-myo-inositol (1-18:0, 2-18:1) => inositol phosphomannosylinositol phosphoceramide B' (C26) + diglyceride (1-18:0, 2-18:1) in the cytoplasm. inositolphosphotransferase (PI (1-18:0, 2-18:1) MIPC-B' (C26)), encoded by IPT1.
- mannosylinositol phosphorylceramide B' (C26) + 1-phosphatidyl-1D-myo-inositol (1-18:1, 2-18:1) => inositol phosphomannosylinositol phosphoceramide B' (C26) + diglyceride (1-18:1, 2-18:1) in the cytoplasm. inositolphosphotransferase (PI (1-18:1, 2-18:1) MIPC-B' (C26)), encoded by IPT1.
- GDP-alpha-D-mannose + inositol-P-ceramide B (C24) => GDP + H+ + mannosylinositol phosphorylceramide B (C24) in the cytoplasm. MIPC synthase, encoded by (CSG2 and CSH1) or (CSG2 and SUR1). model.S(604,601) curated (PR #222)
- mannosylinositol phosphorylceramide B (C24) + 1-phosphatidyl-1D-myo-inositol (1-16:0, 2-16:1) => inositol phosphomannosylinositol phosphoceramide B (C24) + diglyceride (1-16:0, 2-16:1) in the cytoplasm. inositolphosphotransferase (PI (1-16:0, 2-16:1) MIPC-B (C24)), encoded by IPT1.
- mannosylinositol phosphorylceramide B (C24) + 1-phosphatidyl-1D-myo-inositol (1-16:1, 2-16:1) => inositol phosphomannosylinositol phosphoceramide B (C24) + diglyceride (1-16:1, 2-16:1) in the cytoplasm. inositolphosphotransferase (PI (1-16:1, 2-16:1) MIPC-B (C24)), encoded by IPT1.
- mannosylinositol phosphorylceramide B (C24) + 1-phosphatidyl-1D-myo-inositol (1-18:0, 2-16:1) => inositol phosphomannosylinositol phosphoceramide B (C24) + diglyceride (1-18:0, 2-16:1) in the cytoplasm. inositolphosphotransferase (PI (1-18:0, 2-16:1) MIPC-B (C24)), encoded by IPT1.
- mannosylinositol phosphorylceramide B (C24) + 1-phosphatidyl-1D-myo-inositol (1-18:1, 2-16:1) => inositol phosphomannosylinositol phosphoceramide B (C24) + diglyceride (1-18:1, 2-16:1) in the cytoplasm. inositolphosphotransferase (PI (1-18:1, 2-16:1) MIPC-B (C24)), encoded by IPT1.
- mannosylinositol phosphorylceramide B (C24) + 1-phosphatidyl-1D-myo-inositol (1-16:0, 2-18:1) => inositol phosphomannosylinositol phosphoceramide B (C24) + diglyceride (1-16:0, 2-18:1) in the cytoplasm. inositolphosphotransferase (PI (1-16:0, 2-18:1) MIPC-B (C24)), encoded by IPT1.
- mannosylinositol phosphorylceramide B (C24) + 1-phosphatidyl-1D-myo-inositol (1-16:1, 2-18:1) => inositol phosphomannosylinositol phosphoceramide B (C24) + diglyceride (1-16:1, 2-18:1) in the cytoplasm. inositolphosphotransferase (PI (1-16:1, 2-18:1) MIPC-B (C24)), encoded by IPT1.
- mannosylinositol phosphorylceramide B (C24) + 1-phosphatidyl-1D-myo-inositol (1-18:0, 2-18:1) => inositol phosphomannosylinositol phosphoceramide B (C24) + diglyceride (1-18:0, 2-18:1) in the cytoplasm. inositolphosphotransferase (PI (1-18:0, 2-18:1) MIPC-B (C24)), encoded by IPT1.
- mannosylinositol phosphorylceramide B (C24) + 1-phosphatidyl-1D-myo-inositol (1-18:1, 2-18:1) => inositol phosphomannosylinositol phosphoceramide B (C24) + diglyceride (1-18:1, 2-18:1) in the cytoplasm. inositolphosphotransferase (PI (1-18:1, 2-18:1) MIPC-B (C24)), encoded by IPT1.
- GDP-alpha-D-mannose + inositol-P-ceramide B (C26) => GDP + H+ + mannosylinositol phosphorylceramide B (C26) in the cytoplasm. MIPC synthase, encoded by (CSG2 and CSH1) or (CSG2 and SUR1). model.S(604,602) curated (PR #222)
- mannosylinositol phosphorylceramide B (C26) + 1-phosphatidyl-1D-myo-inositol (1-16:0, 2-16:1) => inositol phosphomannosylinositol phosphoceramide B (C26) + diglyceride (1-16:0, 2-16:1) in the cytoplasm. inositolphosphotransferase (PI (1-16:0, 2-16:1) MIPC-B (C26)), encoded by IPT1.
- mannosylinositol phosphorylceramide B (C26) + 1-phosphatidyl-1D-myo-inositol (1-16:1, 2-16:1) => inositol phosphomannosylinositol phosphoceramide B (C26) + diglyceride (1-16:1, 2-16:1) in the cytoplasm. inositolphosphotransferase (PI (1-16:1, 2-16:1) MIPC-B (C26)), encoded by IPT1.
- mannosylinositol phosphorylceramide B (C26) + 1-phosphatidyl-1D-myo-inositol (1-18:0, 2-16:1) => inositol phosphomannosylinositol phosphoceramide B (C26) + diglyceride (1-18:0, 2-16:1) in the cytoplasm. inositolphosphotransferase (PI (1-18:0, 2-16:1) MIPC-B (C26)), encoded by IPT1.
- mannosylinositol phosphorylceramide B (C26) + 1-phosphatidyl-1D-myo-inositol (1-18:1, 2-16:1) => inositol phosphomannosylinositol phosphoceramide B (C26) + diglyceride (1-18:1, 2-16:1) in the cytoplasm. inositolphosphotransferase (PI (1-18:1, 2-16:1) MIPC-B (C26)), encoded by IPT1.
- mannosylinositol phosphorylceramide B (C26) + 1-phosphatidyl-1D-myo-inositol (1-16:0, 2-18:1) => inositol phosphomannosylinositol phosphoceramide B (C26) + diglyceride (1-16:0, 2-18:1) in the cytoplasm. inositolphosphotransferase (PI (1-16:0, 2-18:1) MIPC-B (C26)), encoded by IPT1.
- mannosylinositol phosphorylceramide B (C26) + 1-phosphatidyl-1D-myo-inositol (1-16:1, 2-18:1) => inositol phosphomannosylinositol phosphoceramide B (C26) + diglyceride (1-16:1, 2-18:1) in the cytoplasm. inositolphosphotransferase (PI (1-16:1, 2-18:1) MIPC-B (C26)), encoded by IPT1.
- mannosylinositol phosphorylceramide B (C26) + 1-phosphatidyl-1D-myo-inositol (1-18:0, 2-18:1) => inositol phosphomannosylinositol phosphoceramide B (C26) + diglyceride (1-18:0, 2-18:1) in the cytoplasm. inositolphosphotransferase (PI (1-18:0, 2-18:1) MIPC-B (C26)), encoded by IPT1.
- mannosylinositol phosphorylceramide B (C26) + 1-phosphatidyl-1D-myo-inositol (1-18:1, 2-18:1) => inositol phosphomannosylinositol phosphoceramide B (C26) + diglyceride (1-18:1, 2-18:1) in the cytoplasm. inositolphosphotransferase (PI (1-18:1, 2-18:1) MIPC-B (C26)), encoded by IPT1.
- GDP-alpha-D-mannose + inositol-P-ceramide C (C24) => GDP + H+ + mannosylinositol phosphorylceramide C (C24) in the cytoplasm. MIPC synthase, encoded by (CSG2 and CSH1) or (CSG2 and SUR1). model.S(604,603) curated (PR #222)
- mannosylinositol phosphorylceramide C (C24) + 1-phosphatidyl-1D-myo-inositol (1-16:0, 2-16:1) => inositol phosphomannosylinositol phosphoceramide C (C24) + diglyceride (1-16:0, 2-16:1) in the cytoplasm. inositolphosphotransferase (PI (1-16:0, 2-16:1) MIPC-C (C24)), encoded by IPT1.
- mannosylinositol phosphorylceramide C (C24) + 1-phosphatidyl-1D-myo-inositol (1-16:1, 2-16:1) => inositol phosphomannosylinositol phosphoceramide C (C24) + diglyceride (1-16:1, 2-16:1) in the cytoplasm. inositolphosphotransferase (PI (1-16:1, 2-16:1) MIPC-C (C24)), encoded by IPT1.
- mannosylinositol phosphorylceramide C (C24) + 1-phosphatidyl-1D-myo-inositol (1-18:0, 2-16:1) => inositol phosphomannosylinositol phosphoceramide C (C24) + diglyceride (1-18:0, 2-16:1) in the cytoplasm. inositolphosphotransferase (PI (1-18:0, 2-16:1) MIPC-C (C24)), encoded by IPT1.
- mannosylinositol phosphorylceramide C (C24) + 1-phosphatidyl-1D-myo-inositol (1-18:1, 2-16:1) => inositol phosphomannosylinositol phosphoceramide C (C24) + diglyceride (1-18:1, 2-16:1) in the cytoplasm. inositolphosphotransferase (PI (1-18:1, 2-16:1) MIPC-C (C24)), encoded by IPT1.
- mannosylinositol phosphorylceramide C (C24) + 1-phosphatidyl-1D-myo-inositol (1-16:0, 2-18:1) => inositol phosphomannosylinositol phosphoceramide C (C24) + diglyceride (1-16:0, 2-18:1) in the cytoplasm. inositolphosphotransferase (PI (1-16:0, 2-18:1) MIPC-C (C24)), encoded by IPT1.
- mannosylinositol phosphorylceramide C (C24) + 1-phosphatidyl-1D-myo-inositol (1-16:1, 2-18:1) => inositol phosphomannosylinositol phosphoceramide C (C24) + diglyceride (1-16:1, 2-18:1) in the cytoplasm. inositolphosphotransferase (PI (1-16:1, 2-18:1) MIPC-C (C24)), encoded by IPT1.
- mannosylinositol phosphorylceramide C (C24) + 1-phosphatidyl-1D-myo-inositol (1-18:0, 2-18:1) => inositol phosphomannosylinositol phosphoceramide C (C24) + diglyceride (1-18:0, 2-18:1) in the cytoplasm. inositolphosphotransferase (PI (1-18:0, 2-18:1) MIPC-C (C24)), encoded by IPT1.
- mannosylinositol phosphorylceramide C (C24) + 1-phosphatidyl-1D-myo-inositol (1-18:1, 2-18:1) => inositol phosphomannosylinositol phosphoceramide C (C24) + diglyceride (1-18:1, 2-18:1) in the cytoplasm. inositolphosphotransferase (PI (1-18:1, 2-18:1) MIPC-C (C24)), encoded by IPT1.
- GDP-alpha-D-mannose + inositol-P-ceramide C (C26) => GDP + H+ + mannosylinositol phosphorylceramide C (C26) in the cytoplasm. MIPC synthase, encoded by (CSG2 and CSH1) or (CSG2 and SUR1). model.S(604,604) curated (PR #222)
- mannosylinositol phosphorylceramide C (C26) + 1-phosphatidyl-1D-myo-inositol (1-16:0, 2-16:1) => inositol phosphomannosylinositol phosphoceramide C (C26) + diglyceride (1-16:0, 2-16:1) in the cytoplasm. inositolphosphotransferase (PI (1-16:0, 2-16:1) MIPC-C (C26)), encoded by IPT1.
- mannosylinositol phosphorylceramide C (C26) + 1-phosphatidyl-1D-myo-inositol (1-16:1, 2-16:1) => inositol phosphomannosylinositol phosphoceramide C (C26) + diglyceride (1-16:1, 2-16:1) in the cytoplasm. inositolphosphotransferase (PI (1-16:1, 2-16:1) MIPC-C (C26)), encoded by IPT1.
- mannosylinositol phosphorylceramide C (C26) + 1-phosphatidyl-1D-myo-inositol (1-18:0, 2-16:1) => inositol phosphomannosylinositol phosphoceramide C (C26) + diglyceride (1-18:0, 2-16:1) in the cytoplasm. inositolphosphotransferase (PI (1-18:0, 2-16:1) MIPC-C (C26)), encoded by IPT1.
- mannosylinositol phosphorylceramide C (C26) + 1-phosphatidyl-1D-myo-inositol (1-18:1, 2-16:1) => inositol phosphomannosylinositol phosphoceramide C (C26) + diglyceride (1-18:1, 2-16:1) in the cytoplasm. inositolphosphotransferase (PI (1-18:1, 2-16:1) MIPC-C (C26)), encoded by IPT1.
- mannosylinositol phosphorylceramide C (C26) + 1-phosphatidyl-1D-myo-inositol (1-16:0, 2-18:1) => inositol phosphomannosylinositol phosphoceramide C (C26) + diglyceride (1-16:0, 2-18:1) in the cytoplasm. inositolphosphotransferase (PI (1-16:0, 2-18:1) MIPC-C (C26)), encoded by IPT1.
- mannosylinositol phosphorylceramide C (C26) + 1-phosphatidyl-1D-myo-inositol (1-16:1, 2-18:1) => inositol phosphomannosylinositol phosphoceramide C (C26) + diglyceride (1-16:1, 2-18:1) in the cytoplasm. inositolphosphotransferase (PI (1-16:1, 2-18:1) MIPC-C (C26)), encoded by IPT1.
- mannosylinositol phosphorylceramide C (C26) + 1-phosphatidyl-1D-myo-inositol (1-18:0, 2-18:1) => inositol phosphomannosylinositol phosphoceramide C (C26) + diglyceride (1-18:0, 2-18:1) in the cytoplasm. inositolphosphotransferase (PI (1-18:0, 2-18:1) MIPC-C (C26)), encoded by IPT1.
- mannosylinositol phosphorylceramide C (C26) + 1-phosphatidyl-1D-myo-inositol (1-18:1, 2-18:1) => inositol phosphomannosylinositol phosphoceramide C (C26) + diglyceride (1-18:1, 2-18:1) in the cytoplasm. inositolphosphotransferase (PI (1-18:1, 2-18:1) MIPC-C (C26)), encoded by IPT1.
- GDP-alpha-D-mannose + inositol-P-ceramide D (C24) => GDP + H+ + mannosylinositol phosphorylceramide D (C24) in the cytoplasm. MIPC synthase, encoded by (CSG2 and CSH1) or (CSG2 and SUR1). model.S(604,605) curated (PR #222)
- mannosylinositol phosphorylceramide D (C24) + 1-phosphatidyl-1D-myo-inositol (1-16:0, 2-16:1) => inositol phosphomannosylinositol phosphoceramide D (C24) + diglyceride (1-16:0, 2-16:1) in the cytoplasm. inositolphosphotransferase (PI (1-16:0, 2-16:1) MIPC-D (C24)), encoded by IPT1.
- mannosylinositol phosphorylceramide D (C24) + 1-phosphatidyl-1D-myo-inositol (1-16:1, 2-16:1) => inositol phosphomannosylinositol phosphoceramide D (C24) + diglyceride (1-16:1, 2-16:1) in the cytoplasm. inositolphosphotransferase (PI (1-16:1, 2-16:1) MIPC-D (C24)), encoded by IPT1.
- mannosylinositol phosphorylceramide D (C24) + 1-phosphatidyl-1D-myo-inositol (1-18:0, 2-16:1) => inositol phosphomannosylinositol phosphoceramide D (C24) + diglyceride (1-18:0, 2-16:1) in the cytoplasm. inositolphosphotransferase (PI (1-18:0, 2-16:1) MIPC-D (C24)), encoded by IPT1.
- mannosylinositol phosphorylceramide D (C24) + 1-phosphatidyl-1D-myo-inositol (1-18:1, 2-16:1) => inositol phosphomannosylinositol phosphoceramide D (C24) + diglyceride (1-18:1, 2-16:1) in the cytoplasm. inositolphosphotransferase (PI (1-18:1, 2-16:1) MIPC-D (C24)), encoded by IPT1.
- mannosylinositol phosphorylceramide D (C24) + 1-phosphatidyl-1D-myo-inositol (1-16:0, 2-18:1) => inositol phosphomannosylinositol phosphoceramide D (C24) + diglyceride (1-16:0, 2-18:1) in the cytoplasm. inositolphosphotransferase (PI (1-16:0, 2-18:1) MIPC-D (C24)), encoded by IPT1.
- mannosylinositol phosphorylceramide D (C24) + 1-phosphatidyl-1D-myo-inositol (1-16:1, 2-18:1) => inositol phosphomannosylinositol phosphoceramide D (C24) + diglyceride (1-16:1, 2-18:1) in the cytoplasm. inositolphosphotransferase (PI (1-16:1, 2-18:1) MIPC-D (C24)), encoded by IPT1.
- mannosylinositol phosphorylceramide D (C24) + 1-phosphatidyl-1D-myo-inositol (1-18:0, 2-18:1) => inositol phosphomannosylinositol phosphoceramide D (C24) + diglyceride (1-18:0, 2-18:1) in the cytoplasm. inositolphosphotransferase (PI (1-18:0, 2-18:1) MIPC-D (C24)), encoded by IPT1.
- mannosylinositol phosphorylceramide D (C24) + 1-phosphatidyl-1D-myo-inositol (1-18:1, 2-18:1) => inositol phosphomannosylinositol phosphoceramide D (C24) + diglyceride (1-18:1, 2-18:1) in the cytoplasm. inositolphosphotransferase (PI (1-18:1, 2-18:1) MIPC-D (C24)), encoded by IPT1.
- GDP-alpha-D-mannose + inositol-P-ceramide D (C26) => GDP + H+ + mannosylinositol phosphorylceramide D (C26) in the cytoplasm. MIPC synthase, encoded by (CSG2 and CSH1) or (CSG2 and SUR1). model.S(604,606) curated (PR #222)
- mannosylinositol phosphorylceramide D (C26) + 1-phosphatidyl-1D-myo-inositol (1-16:0, 2-16:1) => inositol phosphomannosylinositol phosphoceramide D (C26) + diglyceride (1-16:0, 2-16:1) in the cytoplasm. inositolphosphotransferase (PI (1-16:0, 2-16:1) MIPC-D (C26)), encoded by IPT1.
- mannosylinositol phosphorylceramide D (C26) + 1-phosphatidyl-1D-myo-inositol (1-16:1, 2-16:1) => inositol phosphomannosylinositol phosphoceramide D (C26) + diglyceride (1-16:1, 2-16:1) in the cytoplasm. inositolphosphotransferase (PI (1-16:1, 2-16:1) MIPC-D (C26)), encoded by IPT1.
- mannosylinositol phosphorylceramide D (C26) + 1-phosphatidyl-1D-myo-inositol (1-18:0, 2-16:1) => inositol phosphomannosylinositol phosphoceramide D (C26) + diglyceride (1-18:0, 2-16:1) in the cytoplasm. inositolphosphotransferase (PI (1-18:0, 2-16:1) MIPC-D (C26)), encoded by IPT1.
- mannosylinositol phosphorylceramide D (C26) + 1-phosphatidyl-1D-myo-inositol (1-18:1, 2-16:1) => inositol phosphomannosylinositol phosphoceramide D (C26) + diglyceride (1-18:1, 2-16:1) in the cytoplasm. inositolphosphotransferase (PI (1-18:1, 2-16:1) MIPC-D (C26)), encoded by IPT1.
- mannosylinositol phosphorylceramide D (C26) + 1-phosphatidyl-1D-myo-inositol (1-16:0, 2-18:1) => inositol phosphomannosylinositol phosphoceramide D (C26) + diglyceride (1-16:0, 2-18:1) in the cytoplasm. inositolphosphotransferase (PI (1-16:0, 2-18:1) MIPC-D (C26)), encoded by IPT1.
- mannosylinositol phosphorylceramide D (C26) + 1-phosphatidyl-1D-myo-inositol (1-16:1, 2-18:1) => inositol phosphomannosylinositol phosphoceramide D (C26) + diglyceride (1-16:1, 2-18:1) in the cytoplasm. inositolphosphotransferase (PI (1-16:1, 2-18:1) MIPC-D (C26)), encoded by IPT1.
- mannosylinositol phosphorylceramide D (C26) + 1-phosphatidyl-1D-myo-inositol (1-18:0, 2-18:1) => inositol phosphomannosylinositol phosphoceramide D (C26) + diglyceride (1-18:0, 2-18:1) in the cytoplasm. inositolphosphotransferase (PI (1-18:0, 2-18:1) MIPC-D (C26)), encoded by IPT1.
- mannosylinositol phosphorylceramide D (C26) + 1-phosphatidyl-1D-myo-inositol (1-18:1, 2-18:1) => inositol phosphomannosylinositol phosphoceramide D (C26) + diglyceride (1-18:1, 2-18:1) in the cytoplasm. inositolphosphotransferase (PI (1-18:1, 2-18:1) MIPC-D (C26)), encoded by IPT1.
- ceramide-1 (C24) + 1-phosphatidyl-1D-myo-inositol (1-18:1, 2-18:1) => inositol-P-ceramide A (C24) + diglyceride (1-18:1, 2-18:1) in the cytoplasm. IPC synthase (PI (1-18:1, 2-18:1) ceramide-1 (C24)), encoded by KEI1 and AUR1.
- GDP-alpha-D-mannose + inositol-P-ceramide A (C24) => GDP + H+ + mannosylinositol phosphorylceramide A (C24) in the cytoplasm. MIPC synthase, encoded by (CSG2 and CSH1) or (CSG2 and SUR1). model.S(604,597) curated (PR #222)
- mannosylinositol phosphorylceramide A (C24) + 1-phosphatidyl-1D-myo-inositol (1-16:0, 2-16:1) => inositol phosphomannosylinositol phosphoceramide A (C24) + diglyceride (1-16:0, 2-16:1) in the cytoplasm. inositolphosphotransferase (PI (1-16:0, 2-16:1) MIPC-A (C24)), encoded by IPT1.
- mannosylinositol phosphorylceramide A (C24) + 1-phosphatidyl-1D-myo-inositol (1-16:1, 2-16:1) => inositol phosphomannosylinositol phosphoceramide A (C24) + diglyceride (1-16:1, 2-16:1) in the cytoplasm. inositolphosphotransferase (PI (1-16:1, 2-16:1) MIPC-A (C24)), encoded by IPT1.
- mannosylinositol phosphorylceramide A (C24) + 1-phosphatidyl-1D-myo-inositol (1-18:0, 2-16:1) => inositol phosphomannosylinositol phosphoceramide A (C24) + diglyceride (1-18:0, 2-16:1) in the cytoplasm. inositolphosphotransferase (PI (1-18:0, 2-16:1) MIPC-A (C24)), encoded by IPT1.
- mannosylinositol phosphorylceramide A (C24) + 1-phosphatidyl-1D-myo-inositol (1-18:1, 2-16:1) => inositol phosphomannosylinositol phosphoceramide A (C24) + diglyceride (1-18:1, 2-16:1) in the cytoplasm. inositolphosphotransferase (PI (1-18:1, 2-16:1) MIPC-A (C24)), encoded by IPT1.
- mannosylinositol phosphorylceramide A (C24) + 1-phosphatidyl-1D-myo-inositol (1-16:0, 2-18:1) => inositol phosphomannosylinositol phosphoceramide A (C24) + diglyceride (1-16:0, 2-18:1) in the cytoplasm. inositolphosphotransferase (PI (1-16:0, 2-18:1) MIPC-A (C24)), encoded by IPT1.
- mannosylinositol phosphorylceramide A (C24) + 1-phosphatidyl-1D-myo-inositol (1-16:1, 2-18:1) => inositol phosphomannosylinositol phosphoceramide A (C24) + diglyceride (1-16:1, 2-18:1) in the cytoplasm. inositolphosphotransferase (PI (1-16:1, 2-18:1) MIPC-A (C24)), encoded by IPT1.
- mannosylinositol phosphorylceramide A (C24) + 1-phosphatidyl-1D-myo-inositol (1-18:0, 2-18:1) => inositol phosphomannosylinositol phosphoceramide A (C24) + diglyceride (1-18:0, 2-18:1) in the cytoplasm. inositolphosphotransferase (PI (1-18:0, 2-18:1) MIPC-A (C24)), encoded by IPT1.
- mannosylinositol phosphorylceramide A (C24) + 1-phosphatidyl-1D-myo-inositol (1-18:1, 2-18:1) => inositol phosphomannosylinositol phosphoceramide A (C24) + diglyceride (1-18:1, 2-18:1) in the cytoplasm. inositolphosphotransferase (PI (1-18:1, 2-18:1) MIPC-A (C24)), encoded by IPT1.
- ceramide-1 (C26) + 1-phosphatidyl-1D-myo-inositol (1-16:0, 2-16:1) => inositol-P-ceramide A (C26) + diglyceride (1-16:0, 2-16:1) in the cytoplasm. IPC synthase (PI (1-16:0, 2-16:1) ceramide-1 (C26)), encoded by KEI1 and AUR1.
- GDP-alpha-D-mannose + inositol-P-ceramide A (C26) => GDP + H+ + mannosylinositol phosphorylceramide A (C26) in the cytoplasm. MIPC synthase, encoded by (CSG2 and CSH1) or (CSG2 and SUR1). model.S(604,598) curated (PR #222)
- mannosylinositol phosphorylceramide A (C26) + 1-phosphatidyl-1D-myo-inositol (1-16:0, 2-16:1) => inositol phosphomannosylinositol phosphoceramide A (C26) + diglyceride (1-16:0, 2-16:1) in the cytoplasm. inositolphosphotransferase (PI (1-16:0, 2-16:1) MIPC-A (C26)), encoded by IPT1.
- mannosylinositol phosphorylceramide A (C26) + 1-phosphatidyl-1D-myo-inositol (1-16:1, 2-16:1) => inositol phosphomannosylinositol phosphoceramide A (C26) + diglyceride (1-16:1, 2-16:1) in the cytoplasm. inositolphosphotransferase (PI (1-16:1, 2-16:1) MIPC-A (C26)), encoded by IPT1.
- mannosylinositol phosphorylceramide A (C26) + 1-phosphatidyl-1D-myo-inositol (1-18:0, 2-16:1) => inositol phosphomannosylinositol phosphoceramide A (C26) + diglyceride (1-18:0, 2-16:1) in the cytoplasm. inositolphosphotransferase (PI (1-18:0, 2-16:1) MIPC-A (C26)), encoded by IPT1.
- mannosylinositol phosphorylceramide A (C26) + 1-phosphatidyl-1D-myo-inositol (1-18:1, 2-16:1) => inositol phosphomannosylinositol phosphoceramide A (C26) + diglyceride (1-18:1, 2-16:1) in the cytoplasm. inositolphosphotransferase (PI (1-18:1, 2-16:1) MIPC-A (C26)), encoded by IPT1.
- mannosylinositol phosphorylceramide A (C26) + 1-phosphatidyl-1D-myo-inositol (1-16:0, 2-18:1) => inositol phosphomannosylinositol phosphoceramide A (C26) + diglyceride (1-16:0, 2-18:1) in the cytoplasm. inositolphosphotransferase (PI (1-16:0, 2-18:1) MIPC-A (C26)), encoded by IPT1.
- mannosylinositol phosphorylceramide A (C26) + 1-phosphatidyl-1D-myo-inositol (1-16:1, 2-18:1) => inositol phosphomannosylinositol phosphoceramide A (C26) + diglyceride (1-16:1, 2-18:1) in the cytoplasm. inositolphosphotransferase (PI (1-16:1, 2-18:1) MIPC-A (C26)), encoded by IPT1.
- mannosylinositol phosphorylceramide A (C26) + 1-phosphatidyl-1D-myo-inositol (1-18:0, 2-18:1) => inositol phosphomannosylinositol phosphoceramide A (C26) + diglyceride (1-18:0, 2-18:1) in the cytoplasm. inositolphosphotransferase (PI (1-18:0, 2-18:1) MIPC-A (C26)), encoded by IPT1.
- mannosylinositol phosphorylceramide A (C26) + 1-phosphatidyl-1D-myo-inositol (1-18:1, 2-18:1) => inositol phosphomannosylinositol phosphoceramide A (C26) + diglyceride (1-18:1, 2-18:1) in the cytoplasm. inositolphosphotransferase (PI (1-18:1, 2-18:1) MIPC-A (C26)), encoded by IPT1.
- ceramide-1 (C26) + 1-phosphatidyl-1D-myo-inositol (1-16:1, 2-16:1) => inositol-P-ceramide A (C26) + diglyceride (1-16:1, 2-16:1) in the cytoplasm. IPC synthase (PI (1-16:1, 2-16:1) ceramide-1 (C26)), encoded by KEI1 and AUR1.

Genes: CSG2, CSH1, SUR1, IPT1, KEI1, AUR1